AGORA2 Cutibacterium acnes HL072PA2: Peptide metabolism
Organism: Cutibacterium acnes HL072PA2
18 reactions and 5 genes.

1. Hydrolysis of L-alanyl-L-aspartate, EC 3.4.11.23
   L-alanyl-L-aspartate + H2O ⇌ L-alanine + L-aspartate  (cytosol)
   Genes: (HMPREF9573_RS05280 or HMPREF9573_RS07545) or HMPREF9573_RS05435 or (HMPREF9573_RS06790 or HMPREF9573_RS06795) or (HMPREF9573_RS06795 or HMPREF9573_RS06790)
   MetaNetX MNXR63966

2. Hydrolysis of L-alanyl-L-glutamine, EC 3.4.11.23
   L-alanyl-L-glutamine + H2O ⇌ L-alanine + L-glutamine  (cytosol)
   Genes: (HMPREF9573_RS07545 or HMPREF9573_RS05280) or HMPREF9573_RS05435 or (HMPREF9573_RS06795 or HMPREF9573_RS06790) or (HMPREF9573_RS06795 or HMPREF9573_RS06790)
   MetaNetX MNXR63967

3. Hydrolysis of L-alanyl-L-glutamate, EC 3.4.11.23
   L-alanyl-L-glutamate + H2O ⇌ L-alanine + L-glutamate  (cytosol)
   Genes: (HMPREF9573_RS07545 or HMPREF9573_RS05280) or HMPREF9573_RS05435 or (HMPREF9573_RS06795 or HMPREF9573_RS06790) or (HMPREF9573_RS06790 or HMPREF9573_RS06795)
   MetaNetX MNXR46338

4. Hydrolysis of L-alanylglycine, EC 3.4.11.23
   L-alanylglycine + H2O ⇌ L-alanine + Glycine  (cytosol)
   Genes: (HMPREF9573_RS05280 or HMPREF9573_RS07545) or HMPREF9573_RS05435 or (HMPREF9573_RS06790 or HMPREF9573_RS06795) or (HMPREF9573_RS06795 or HMPREF9573_RS06790)
   MetaNetX MNXR63968

5. Hydrolysis of L-alanyl-L-histidine, EC 3.4.11.23
   L-alanyl-L-histidine + H2O ⇌ L-alanine + L-histidine  (cytosol)
   Genes: (HMPREF9573_RS05280 or HMPREF9573_RS07545) or HMPREF9573_RS05435 or (HMPREF9573_RS06795 or HMPREF9573_RS06790) or (HMPREF9573_RS06790 or HMPREF9573_RS06795)
   MetaNetX MNXR63969

6. Hydrolysis of L-alanyl-L-leucine, EC 3.4.11.23
   L-alanyl-L-leucine + H2O ⇌ L-alanine + L-leucine  (cytosol)
   Genes: (HMPREF9573_RS07545 or HMPREF9573_RS05280) or HMPREF9573_RS05435 or (HMPREF9573_RS06795 or HMPREF9573_RS06790) or (HMPREF9573_RS06790 or HMPREF9573_RS06795)
   MetaNetX MNXR14387

7. Hydrolysis of L-alanyl-L-threonine, EC 3.4.11.23
   L-alanyl-L-threonine + H2O ⇌ L-alanine + L-threonine  (cytosol)
   Genes: (HMPREF9573_RS05280 or HMPREF9573_RS07545) or HMPREF9573_RS05435 or (HMPREF9573_RS06795 or HMPREF9573_RS06790) or (HMPREF9573_RS06790 or HMPREF9573_RS06795)
   MetaNetX MNXR80879

8. Hydrolysis of L-methionyl-L-alanine, EC 3.4.11.23
   H2O + L-methionyl-L-alanine ⇌ L-alanine + L-methionine  (cytosol)
   Genes: (HMPREF9573_RS05280 or HMPREF9573_RS07545) or HMPREF9573_RS05435 or (HMPREF9573_RS06795 or HMPREF9573_RS06790) or (HMPREF9573_RS06795 or HMPREF9573_RS06790)
   MetaNetX MNXR80876

9. Hydrolysis of Glycyl-L-methionine, EC 3.4.11.23
   Glycyl-L-methionine + H2O ⇌ Glycine + L-methionine  (cytosol)
   Genes: (HMPREF9573_RS05280 or HMPREF9573_RS07545) or HMPREF9573_RS05435 or (HMPREF9573_RS06795 or HMPREF9573_RS06790) or (HMPREF9573_RS06790 or HMPREF9573_RS06795)
   MetaNetX MNXR63965

10. Hydrolysis of Glycyl-L-asparagine, EC 3.4.11.23
   Glycyl-L-asparagine + H2O ⇌ L-asparagine + Glycine  (cytosol)
   Genes: (HMPREF9573_RS07545 or HMPREF9573_RS05280) or HMPREF9573_RS05435 or (HMPREF9573_RS06795 or HMPREF9573_RS06790) or (HMPREF9573_RS06795 or HMPREF9573_RS06790)
   MetaNetX MNXR63971

11. Hydrolysis of Glycyl-L-aspartate, EC 3.4.11.23
   Glycyl-L-aspartate + H2O ⇌ L-aspartate + Glycine  (cytosol)
   Genes: (HMPREF9573_RS07545 or HMPREF9573_RS05280) or HMPREF9573_RS05435 or (HMPREF9573_RS06795 or HMPREF9573_RS06790) or (HMPREF9573_RS06795 or HMPREF9573_RS06790)
   MetaNetX MNXR63975

12. Hydrolysis of Glycyl-L-glutamine, EC 3.4.11.23
   Glycyl-L-glutamine + H2O ⇌ L-glutamine + Glycine  (cytosol)
   Genes: (HMPREF9573_RS05280 or HMPREF9573_RS07545) or HMPREF9573_RS05435 or (HMPREF9573_RS06790 or HMPREF9573_RS06795) or (HMPREF9573_RS06795 or HMPREF9573_RS06790)
   MetaNetX MNXR63972

13. Hydrolysis of Glycyl-L-glutamate, EC 3.4.11.23
   Glycyl-L-glutamate + H2O ⇌ L-glutamate + Glycine  (cytosol)
   Genes: (HMPREF9573_RS07545 or HMPREF9573_RS05280) or HMPREF9573_RS05435 or (HMPREF9573_RS06795 or HMPREF9573_RS06790) or (HMPREF9573_RS06790 or HMPREF9573_RS06795)
   MetaNetX MNXR63973

14. Hydrolysis of Glycylleucine, EC 3.4.11.2
   Glycylleucine + H2O ⇌ Glycine + L-leucine  (cytosol)
   Genes: (HMPREF9573_RS05280 or HMPREF9573_RS07545) or HMPREF9573_RS05435 or (HMPREF9573_RS06790 or HMPREF9573_RS06795) or (HMPREF9573_RS06790 or HMPREF9573_RS06795)
   MetaNetX MNXR100349

15. Hydrolysis of Glycylphenylalanine, EC 3.4.11.2
   Glycylphenylalanine + H2O ⇌ Glycine + L-phenylalanine  (cytosol)
   Genes: (HMPREF9573_RS07545 or HMPREF9573_RS05280) or HMPREF9573_RS05435 or (HMPREF9573_RS06795 or HMPREF9573_RS06790) or (HMPREF9573_RS06795 or HMPREF9573_RS06790)
   MetaNetX MNXR100357

16. Hydrolysis of Prolylglycine, EC 3.4.13.18
   Glycylproline + H2O ⇌ Glycine + L-proline  (cytosol)
   Genes: (HMPREF9573_RS07545 or HMPREF9573_RS05280) or HMPREF9573_RS05435 or (HMPREF9573_RS06795 or HMPREF9573_RS06790) or (HMPREF9573_RS06790 or HMPREF9573_RS06795)
   MetaNetX MNXR100360

17. Hydrolysis of Glycyl-L-tyrosine, EC 3.4.11.23
   Glycyl-L-tyrosine + H2O ⇌ Glycine + L-tyrosine  (cytosol)
   Genes: (HMPREF9573_RS05280 or HMPREF9573_RS07545) or HMPREF9573_RS05435 or (HMPREF9573_RS06795 or HMPREF9573_RS06790) or (HMPREF9573_RS06790 or HMPREF9573_RS06795)
   MetaNetX MNXR29607

18. Gly-Cys aminopeptidase
   Gly-Cys + H2O → L-cysteine + Glycine  (cytosol)
   Genes: (HMPREF9573_RS07545 or HMPREF9573_RS05280) or HMPREF9573_RS05435 or (HMPREF9573_RS06790 or HMPREF9573_RS06795) or (HMPREF9573_RS06790 or HMPREF9573_RS06795)
   MetaNetX MNXR29604